One subsystem of AGORA2 Prevotella oralis HGA0225, a genome-scale metabolic model of Prevotella oralis HGA0225, version 2.01: 32 reactions and 25 genes.
Reactions are grouped by the subsystem they have in other AGORA2 strains.

1. R07384
   CMP + 2 H+ + Plasmenylethanolamine <=> 1-Alkenyl-2-acylglycerol + CDP-ethanolamine(1-)  (cytoplasm)
   Genes: WP_004369345.1 or HMPREF1475_RS08265

2. Ethanolamine ammonia-lyase, EC 4.3.1.7
   Ethanolamine => Acetaldehyde + Ammonium  (cytoplasm)
   Genes: WP_004368761.1 or HMPREF1475_RS05860

3. glucosamine-1-phosphate N-acetyltransferase, EC 2.3.1.157
   Acetyl-CoA + D-Glucosamine 1-phosphate => N-Acetyl-D-glucosamine 1-phosphate + CoA + H+  (cytoplasm)

4. glutamine synthetase (uaaAgld), EC 6.3.1.2
   ATP + Ammonium + Undecaprenyl-diphospho-N-acetylmuramoyl-(N-acetylglucosamine)-L-alanyl-D-glutamyl-L-lysyl-D-alanyl-D-alanine => ADP + H+ + phosphate + Undecaprenyl-diphospho-N-acetylmuramoyl-(N-acetylglucosamine)-L-alanyl-D-glutaminyl-L-lysyl-D-alanyl-D-alanine  (cytoplasm)
   Genes: HMPREF1475_RS09545

5. phosphoglucosamine mutase, EC 5.4.2.10
   D-Glucosamine 1-phosphate <=> D-Glucosamine 6-phosphate  (cytoplasm)
   Genes: 1203550.3.2337_3.peg

6. DTDP-4-Dehydrorhamnose 3, 5-Epimerase, EC 5.1.3.13
   dTDP-4-dehydro-6-deoxy-alpha-D-glucose(2-) => dTDP-4-dehydro-6-deoxy-L-mannose(2-)  (cytoplasm)
   Genes: WP_004370483.1 or HMPREF1475_RS01135

7. myristoyl-lipoteichoic acid synthesis (n=24), linked, N-acetylglucosamine substituted, EC 2.7.8.-
   Myristoyllipoteichoic acid (n=24), linked, unsubstituted + 24 UDP-N-acetyl-alpha-D-glucosamine(2-) <=> 24 H+ + Myristoyllipoteichoic acid (n=24), linked, N-acetyl-D-glucosamine + 24 UDP  (cytoplasm)
   Genes: HMPREF1475_RS03075 or HMPREF1475_RS03380

8. palmitoyl-lipoteichoic acid synthesis (n=24), linked, N-acetylglucosamine substituted, EC 2.7.8.-
   Palmitoyllipoteichoic acid (n=24), linked, unsubstituted + 24 UDP-N-acetyl-alpha-D-glucosamine(2-) <=> 24 H+ + Palmitoyllipoteichoic acid (n=24), linked, N-acetyl-D-glucosamine + 24 UDP  (cytoplasm)
   Genes: HMPREF1475_RS03075 or HMPREF1475_RS03380

9. stearoyl-lipoteichoic acid synthesis (n=24), linked, N-acetylglucosamine substituted, EC 2.7.8.-
   Stearoyllipoteichoic acid (n=24), linked, unsubstituted + 24 UDP-N-acetyl-alpha-D-glucosamine(2-) <=> 24 H+ + Stearoyllipoteichoic acid (n=24), linked, N-acetyl-D-glucosamine + 24 UDP  (cytoplasm)
   Genes: HMPREF1475_RS03380 or HMPREF1475_RS03075

10. anteisopentadecanoyl-lipoteichoic acid synthesis (n=24), linked, N-acetylglucosamine substituted, EC 2.7.8.-
   Anteisopentadecanoyllipoteichoic acid (n=24), linked, unsubstituted + 24 UDP-N-acetyl-alpha-D-glucosamine(2-) <=> Anteisopentadecanoyllipoteichoic acid (n=24), linked, N-acetyl-D-glucosamine + 24 H+ + 24 UDP  (cytoplasm)
   Genes: HMPREF1475_RS03380 or HMPREF1475_RS03075

11. anteisoheptadecanoyl-lipoteichoic acid synthesis (n=24), linked, N-acetylglucosamine substituted, EC 2.7.8.-
   Anteisoheptadecanoyllipoteichoic acid (n=24), linked, unsubstituted + 24 UDP-N-acetyl-alpha-D-glucosamine(2-) <=> Anteisoheptadecanoyllipoteichoic acid (n=24), linked, N-acetyl-D-glucosamine + 24 H+ + 24 UDP  (cytoplasm)
   Genes: HMPREF1475_RS03380 or HMPREF1475_RS03075

12. isotetradecanoyl-lipoteichoic acid synthesis (n=24), linked, N-acetylglucosamine substituted, EC 2.7.8.-
   Isotetradecanoyllipoteichoic acid (n=24), linked, unsubstituted + 24 UDP-N-acetyl-alpha-D-glucosamine(2-) <=> 24 H+ + Isotetradecanoyllipoteichoic acid (n=24), linked, N-acetyl-D-glucosamine + 24 UDP  (cytoplasm)
   Genes: HMPREF1475_RS03075 or HMPREF1475_RS03380

13. isopentadecanoyl-lipoteichoic acid synthesis (n=24), linked, N-acetylglucosamine substituted, EC 2.7.8.-
   Isopentadecanoyllipoteichoic acid (n=24), linked, unsubstituted + 24 UDP-N-acetyl-alpha-D-glucosamine(2-) <=> 24 H+ + Isopentadecanoyllipoteichoic acid (n=24), linked, N-acetyl-D-glucosamine + 24 UDP  (cytoplasm)
   Genes: HMPREF1475_RS03380 or HMPREF1475_RS03075

14. isohexadecanoyl-lipoteichoic acid synthesis (n=24), linked, N-acetylglucosamine substituted, EC 2.7.8.-
   Isohexadecanoyllipoteichoic acid (n=24), linked, unsubstituted + 24 UDP-N-acetyl-alpha-D-glucosamine(2-) <=> 24 H+ + Isohexadecanoyllipoteichoic acid (n=24), linked, N-acetyl-D-glucosamine + 24 UDP  (cytoplasm)
   Genes: HMPREF1475_RS03380 or HMPREF1475_RS03075

15. isoheptadecanoyl-lipoteichoic acid synthesis (n=24), linked, N-acetylglucosamine substituted, EC 2.7.8.-
   Isoheptadecanoyllipoteichoic acid (n=24), linked, unsubstituted + 24 UDP-N-acetyl-alpha-D-glucosamine(2-) <=> 24 H+ + Isoheptadecanoyllipoteichoic acid (n=24), linked, N-acetyl-D-glucosamine + 24 UDP  (cytoplasm)
   Genes: HMPREF1475_RS03380 or HMPREF1475_RS03075

16. UDP-N-acetylenolpyruvoylglucosamine reductase, EC 1.1.1.158
   H+ + NADPH + UDP-N-acetyl-3-O-(1-carboxyvinyl)-D-glucosamine => NADP+ + UDP-N-acetylmuramate  (cytoplasm)
   Genes: WP_004368238.1 or HMPREF1475_RS10420

17. UDP-N-acetylmuramoyl-L-alanine synthetase, EC 6.3.2.8
   L-alanine + ATP + UDP-N-acetylmuramate => ADP + H+ + phosphate + UDP-N-acetylmuramoyl-L-alanine  (cytoplasm)
   Genes: HMPREF1475_RS08245

18. UDP-N-acetylmuramoyl-L-alanyl-D-glutamate synthetase, EC 6.3.2.9
   ATP + D-Glutamate + UDP-N-acetylmuramoyl-L-alanine => ADP + H+ + phosphate + UDP-N-acetylmuramoyl-L-alanyl-D-glutamate  (cytoplasm)
   Genes: HMPREF1475_RS08260 or WP_004369344.1

19. UDP-N-acetylmuramoyl-L-alanyl-D-glutamate:L-lysine ligase
   ATP + L-lysine + UDP-N-acetylmuramoyl-L-alanyl-D-glutamate <=> ADP + H+ + phosphate + UDP-N-acetylmuramoyl-L-alanyl-alpha-D-glutamyl-L-lysine  (cytoplasm)
   Genes: HMPREF1475_RS11000 or WP_004367984.1

20. UDP-N-acetylmuramoyl-L-alanyl-D-glutamyl-meso-2,6-diaminopimelate synthetase, EC 6.3.2.13
   meso-2,6-Diaminoheptanedioate + ATP + UDP-N-acetylmuramoyl-L-alanyl-D-glutamate => ADP + H+ + phosphate + UDP-N-acetylmuramoyl-L-alanyl-D-gamma-glutamyl-meso-2,6-diaminopimelate  (cytoplasm)
   Genes: HMPREF1475_RS08270

21. UDP-N-acetylmuramoyl-L-alanyl-D-glutamyl-meso-2,6-diaminopimeloyl-D-alanyl-D-alanine synthetase, EC 6.3.2.15
   D-Alanyl-D-alanine + ATP + UDP-N-acetylmuramoyl-L-alanyl-D-gamma-glutamyl-meso-2,6-diaminopimelate => ADP + H+ + phosphate + UDP-N-acetylmuramoyl-L-alanyl-D-glutamyl-meso-2,6-diaminopimeloyl-D-alanyl-D-alanine  (cytoplasm)

22. phospho-N-acetylmuramoyl-pentapeptide-transferase (meso-2,6-diaminopimelate), EC 2.7.8.13
   Undecaprenyl phosphate + UDP-N-acetylmuramoyl-L-alanyl-D-glutamyl-meso-2,6-diaminopimeloyl-D-alanyl-D-alanine => Undecaprenyl-diphospho-N-acetylmuramoyl-L-alanyl-D-glutamyl-meso-2,6-diaminopimeloyl-D-alanyl-D-alanine + UMP  (cytoplasm)
   Genes: WP_004369345.1 or HMPREF1475_RS08265

23. UDP-N-acetylglucosamine-N-acetylmuramyl-(pentapeptide)pyrophosphoryl-undecaprenol N-acetylglucosamine transferase, EC 2.4.1.227
   UDP-N-acetyl-alpha-D-glucosamine(2-) + Undecaprenyl-diphospho-N-acetylmuramoyl-L-alanyl-D-glutamyl-meso-2,6-diaminopimeloyl-D-alanyl-D-alanine => H+ + Undecaprenyl-diphospho-N-acetylmuramoyl-(N-acetylglucosamine)-L-ala-D-glu-meso-2,6-diaminopimeloyl-D-ala-D-ala + UDP  (cytoplasm)
   Genes: WP_004369342.1 or HMPREF1475_RS08250

24. glutamine synthetase (uaagmda), EC 6.3.1.2
   ATP + Ammonium + Undecaprenyl-diphospho-N-acetylmuramoyl-(N-acetylglucosamine)-L-ala-D-glu-meso-2,6-diaminopimeloyl-D-ala-D-ala => ADP + H+ + phosphate + Undecaprenyl-diphospho-N-acetylmuramoyl-(N-acetylglucosamine)-L-alanyl-D-glutaminyl-meso-2,6-diaminopimeloyl-D-alanyl-D-alanine  (cytoplasm)
   Genes: HMPREF1475_RS09545

25. Peptidoglycan subunit synthesis
   Peptidoglycan polymer (n-1 subunits) + H+ + Undecaprenyl-diphospho-N-acetylmuramoyl-(N-acetylglucosamine)-L-ala-D-glu-meso-2,6-diaminopimeloyl-D-ala-D-ala => Peptidoglycan polymer (n subunits) + CO2 + Undecaprenyl diphosphate  (cytoplasm)
   Genes: HMPREF1475_RS00350

26. undecaprenyl-diphosphatase, EC 3.6.1.27
   H2O + Undecaprenyl diphosphate => H+ + phosphate + Undecaprenyl phosphate  (cytoplasm)
   Genes: HMPREF1475_RS09280

27. UDP-N-acetylglucosamine:undecaprenylphosphate N-acetylglucosamine -1-phosphate transferase, EC 2.7.8.33
   UDP-N-acetyl-alpha-D-glucosamine(2-) + Undecaprenyl phosphate => UMP + Undecaprenyl diphospho N-acetyl-glucosamine  (cytoplasm)
   Genes: HMPREF1475_RS03380 or HMPREF1475_RS03075

28. phospho-N-acetylmuramoyl-pentapeptide-transferase (gamma-glutamate), EC 2.7.8.13
   UDP-N-acetylmuramoyl-L-alanyl-gamma-D-glutamyl-L-lysyl-D-alanyl-D-alanine + Undecaprenyl phosphate => Undecaprenyl-diphospho-N-acetylmuramoyl-L-alanyl-gamma-D-glutamyl-L-lysyl-D-alanyl-D-alanine + UMP  (cytoplasm)
   Genes: WP_004369345.1 or HMPREF1475_RS08265

29. UDP-N-acetylglucosamine-N-acetylmuramyl-(pentapeptide)pyrophosphoryl-undecaprenol N-acetylglucosamine transferase, EC 2.4.1.227
   Undecaprenyl-diphospho-N-acetylmuramoyl-L-alanyl-gamma-D-glutamyl-L-lysyl-D-alanyl-D-alanine + UDP-N-acetyl-alpha-D-glucosamine(2-) => H+ + Undecaprenyl-diphospho-N-acetylmuramoyl-(N-acetylglucosamine)-L-alanyl-gamma-D-glutamyl-L-lysyl-D-alanyl-D-alanine + UDP  (cytoplasm)
   Genes: HMPREF1475_RS08250 or WP_004369342.1

30. glutamine synthetase (uaaGgla), EC 6.3.1.2
   ATP + Ammonium + Undecaprenyl-diphospho-N-acetylmuramoyl-(N-acetylglucosamine)-L-alanyl-gamma-D-glutamyl-L-lysyl-D-alanyl-D-alanine => ADP + H+ + phosphate + Undecaprenyl-diphospho-N-acetylmuramoyl-(N-acetylglucosamine)-L-alanyl-D-isoglutaminyl-L-lysyl-D-alanyl-D-alanine  (cytoplasm)
   Genes: HMPREF1475_RS09545

31. Undecaprenyl diphosphate synthase, EC 2.5.1.31
   Farnesyl diphosphate + 8 Isopentenyl diphosphate => 8 Diphosphate + Undecaprenyl diphosphate  (cytoplasm)
   Genes: HMPREF1475_RS07165 or HMPREF1475_RS07485

32. URFGTT, EC 2.1.1.-
   2-Octaprenyl-6-methoxy-1,4-benzoquinone + S-Adenosyl-L-methionine => 2-Octaprenyl-3-methyl-6-methoxy-1,4-benzoquinone + S-Adenosyl-L-homocysteine + H+  (cytoplasm)
   Genes: 1203550.3.84_13.peg

Subsystem: Cell wall biosynthesis